Pantothenate and CoA biosynthesis in Ruminococcus champanellensis (metagenomic species pangenome msp_0367)
Subsystem of Gut microbiome atlas model msp_0367, a genome-scale metabolic model of Ruminococcus champanellensis (metagenomic species pangenome msp_0367). It holds 10 reactions.
The model file names no subsystems; reactions are grouped by the subsystem or pathway that their identifiers have in BiGG, VMH, KEGG or MetaCyc, so a group may be only a fragment of its pathway.

reaction | equation | compartment | EC | gene rule | PMID
rxn00003: 2-Acetolactate pyruvate-lyase (carboxylating) | 2 Pyruvate + H+ -> CO2 + ALCTT | cytosol | 2.2.1.6, 4.1.3.18 | - | -
rxn00898: 2,3-Dihydroxy-3-methylbutanoate hydro-lyase | 2,3-Dihydroxy-isovalerate -> H2O + 3-Methyl-2-oxobutanoate | cytosol | 4.2.1.9 | - | -
rxn01790: (R)-Pantoate:NADP+ 2-oxidoreductase | NADPH + H+ + 2-Dehydropantoate -> NADP + Pantoate | cytosol | 1.1.1.169 | - | -
rxn02128: ATP:pantothenate 4'-phosphotransferase | ATP + Pantetheine -> ADP + Phosphopantetheine | cytosol | 2.7.1.33, 2.7.1.34 | - | -
rxn02175: ATP:pantetheine-4'-phosphate adenylyltransferase | ATP + Phosphopantetheine <-> PPi + Dephospho-CoA | cytosol | 2.7.7.3 | - | -
rxn00100: ATP:dephospho-CoA 3'-phosphotransferase | ATP + Dephospho-CoA -> ADP + CoA | cytosol | 2.7.1.24 | - | -
rxn03047: ATP:pantothenate 4'-phosphotransferase | ATP + N-Pantothenoylcysteine <-> ADP + (R)-4'-Phosphopantothenoyl-L-cysteine | cytosol | 2.7.1.33 | - | -
rxn02341: N-[(R)-4'-Phosphopantothenoyl]-L-cysteine carboxy-lyase | H+ + (R)-4'-Phosphopantothenoyl-L-cysteine -> CO2 + Phosphopantetheine | cytosol | 4.1.1.36 | - | -
rxn06023: CoA:apo-[acyl-carrier-protein] pantetheinephosphotransferase | CoA + apo-ACP -> Adenosine 3-5-bisphosphate + ACP | cytosol | 2.7.8.7 | - | -
rxn12510: ATP:pantothenate 4'-phosphotransferase | ATP + PAN -> ADP + 4-phosphopantothenate | cytosol | 2.7.1.33 | - | -